Sulfur relay system - Pseudomonas fluorescens A506
KEGG pathway pfc04122
Organism: Pseudomonas fluorescens A506 (Prokaryotes > Bacteria > other Gammaproteobacteria > Pseudomonas)
The steps and any description are KEGG's general ones. This genome's genes are matched to them by orthology.
Class: Genetic Information Processing > Folding, sorting and degradation

Interactions and regulation (reference wiring, genes placed by orthology)
- iscS/PflA506_1952 [iscS] activates rhdA/PflA506_5083 [TST].
- iscS/PflA506_1952 [iscS] activates tusA/PflA506_1405 [tusA].
- tusA/PflA506_1405 [tusA] activates tusD.
- tusD activates tusC and tusE.
- tusE activates trmU by binding.
- moaD binds PflA506_0728 [moeB]/PflA506_3927 [moeZR].
- moaD activates moaE.
- iscS/PflA506_1952 [iscS] activates PflA506_0728 [moeB]/PflA506_3927 [moeZR].
- tusB activates tusC.

Genes
- PflA506_1952: aminotransferase, class V [K04487; EC 2.8.1.7]
- iscS (PflA506_4375): cysteine desulfurase IscS [K04487; EC 2.8.1.7]
- rhdA (PflA506_0492): thiosulfate sulfurtransferase [K01011; EC 2.8.1.1, 2.8.1.2]
- PflA506_5083: rhodanese-like domain protein [K01011; EC 2.8.1.1, 2.8.1.2]
- PflA506_1405: hypothetical protein [K04085; EC 2.8.1.-]
- tusA (PflA506_1559): sulfurtransferase TusA [K04085; EC 2.8.1.-]
- tusB (PflA506_3174): sulfur relay protein TusB [K07237]
- tusC (PflA506_3173): sulfur relay protein TusC [K07236]
- tusD (PflA506_3172): sulfur relay protein TusD [K07235; EC 2.8.1.-]
- [EC:2.8.1.-]
- tusE (PflA506_3175): sulfurtransferase [K11179; EC 2.8.1.-]
- trmU (PflA506_3193): tRNA (5-methylaminomethyl-2-thiouridylate)-methyltransferase [K00566; EC 2.8.1.13]
- moaE (PflA506_0977): molybdopterin converting factor, subunit 2 [K03635; EC 2.8.1.12]
- moaA (PflA506_4002): molybdenum cofactor biosynthesis protein [K03639; EC 4.1.99.22]
- moaD (PflA506_0976): molybdopterin converting factor, subunit 1 [K03636]
- PflA506_0728: ThiF/MoeB domain protein [K21029; EC 2.7.7.80]
- PflA506_3927: ThiF/MoeB family protein [K21147; EC 2.7.7.80, 2.7.7.-, 2.8.1.11, 2.8.1.-]
- moaC (PflA506_0975): molybdenum cofactor biosynthesis protein [K03637; EC 4.6.1.17]
